# Pyruvate metabolism - Thalassotalea sp. PS06
KEGG pathway thap00620
Organism: Thalassotalea sp. PS06 (Prokaryotes > Bacteria > other Gammaproteobacteria > Thalassotalea)
Genes are placed on KEGG's reference pathway by orthology. The organism may not use every step.
Class: Metabolism > Carbohydrate metabolism

Pyruvate oxidation, pyruvate => acetyl-CoA (module M00307, complete in this genome)
1. Pyruvate + Thiamin diphosphate => 2-(alpha-Hydroxyethyl)thiamine diphosphate. Pyruvate + Thiamin diphosphate <=> 2-(alpha-Hydroxyethyl)thiamine diphosphate + CO2 (R00014, EC 1.2.4.1). Catalysed by pyruvate dehydrogenase E1 component: aceE (FNC98_02785).
2. 2-(alpha-Hydroxyethyl)thiamine diphosphate + Enzyme N6-(lipoyl)lysine <=> [Dihydrolipoyllysine-residue acetyltransferase] S-acetyldihydrolipoyllysine + Thiamin diphosphate (R03270, EC 1.2.4.1). Catalysed by pyruvate dehydrogenase E1 component: aceE.
3. [Dihydrolipoyllysine-residue acetyltransferase] S-acetyldihydrolipoyllysine <=> Acetyl-CoA + Enzyme N6-(dihydrolipoyl)lysine. Acetyl-CoA + Enzyme N6-(dihydrolipoyl)lysine <=> CoA + [Dihydrolipoyllysine-residue acetyltransferase] S-acetyldihydrolipoyllysine (R02569, EC 2.3.1.12). Catalysed by pyruvate dehydrogenase E2 component (dihydrolipoyllysine-residue acetyltransferase): aceF (FNC98_02790).
* Alternative to steps 1-3: Pyruvate => Acetyl-CoA. Pyruvate + CoA + NAD+ <=> Acetyl-CoA + CO2 + NADH + H+ (R00209, EC 1.2.1.104). Catalysed by pyruvate dehydrogenase E1 component: aceE; dihydrolipoyl dehydrogenase: lpdA (FNC98_02795); pyruvate dehydrogenase E2 component (dihydrolipoyllysine-residue acetyltransferase): aceF. Alternatively: 2 Reduced ferredoxin + Acetyl-CoA + CO2 + 2 H+ <=> 2 Oxidized ferredoxin + Pyruvate + CoA (R01196, EC 1.2.7.11). Catalysed by 2-oxoglutarate/2-oxoacid ferredoxin oxidoreductase subunit alpha: FNC98_07415; 2-oxoglutarate/2-oxoacid ferredoxin oxidoreductase subunit beta: FNC98_07410.
4. Enzyme N6-(dihydrolipoyl)lysine <=> Enzyme N6-(lipoyl)lysine. Enzyme N6-(dihydrolipoyl)lysine + NAD+ <=> Enzyme N6-(lipoyl)lysine + NADH + H+ (R07618, EC 1.8.1.4). Catalysed by dihydrolipoyl dehydrogenase: lpdA.

Phosphate acetyltransferase-acetate kinase pathway, acetyl-CoA => acetate (module M00579, complete in this genome)
1. Acetyl-CoA <=> Acetyl phosphate. Acetyl-CoA + Orthophosphate <=> CoA + Acetyl phosphate (R00230, EC 2.3.1.8). Catalysed by phosphate acetyltransferase: FNC98_08940.
2. Acetyl phosphate <=> Acetate. ATP + Acetate <=> ADP + Acetyl phosphate (R00315, EC 2.7.2.1). Catalysed by acetate kinase: FNC98_08945.

CAM (Crassulacean acid metabolism), dark (module M00168, complete in this genome)
1. Phosphoenolpyruvate + CO2 => Oxaloacetate. Orthophosphate + Oxaloacetate <=> H2O + Phosphoenolpyruvate + CO2 (R00345, EC 4.1.1.31). Catalysed by phosphoenolpyruvate carboxylase: FNC98_05135.
2. Oxaloacetate <=> (S)-Malate. (S)-Malate + NAD+ <=> Oxaloacetate + NADH + H+ (R00342, EC 1.1.1.37). Catalysed by malate dehydrogenase: mdh (FNC98_13290).

Further reactions
* (S)-Malate <=> Pyruvate + CO2. (S)-Malate + NADP+ <=> Pyruvate + CO2 + NADPH + H+ (R00216, EC 1.1.1.40). Catalysed by malate dehydrogenase (oxaloacetate-decarboxylating)(NADP+): FNC98_01005.
* Pyruvate <=> Phosphoenolpyruvate. ATP + Pyruvate + H2O <=> AMP + Phosphoenolpyruvate + Orthophosphate (R00199, EC 2.7.9.2). Catalysed by pyruvate, water dikinase: ppsA (FNC98_07850).
* Phosphoenolpyruvate => Pyruvate. ATP + Pyruvate <=> ADP + Phosphoenolpyruvate (R00200, EC 2.7.1.40). Catalysed by pyruvate kinase: pyk (FNC98_08500).
* Acetyl phosphate => Acetate. Acetyl phosphate + H2O <=> Acetate + Orthophosphate (R00317, EC 3.6.1.7). Catalysed by acylphosphatase: FNC98_08645.
* Acetate <=> Acetyl adenylate. ATP + Acetate <=> Diphosphate + Acetyl adenylate (R00316, EC 6.2.1.1). Catalysed by acetyl-CoA synthetase: acs (FNC98_03680), FNC98_15545.
* Acetyl adenylate <=> Acetyl-CoA. Acetyl adenylate + CoA <=> AMP + Acetyl-CoA (R00236, EC 6.2.1.1). Catalysed by acetyl-CoA synthetase: acs, FNC98_15545.
* Acetyl-CoA => Acetoacetyl-CoA. 2 Acetyl-CoA <=> CoA + Acetoacetyl-CoA (R00238, EC 2.3.1.9). Catalysed by acetyl-CoA C-acetyltransferase: FNC98_05255.
* (S)-Malate <=> Pyruvate. (S)-Malate + NAD+ <=> Pyruvate + CO2 + NADH + H+ (R00214, EC 1.1.1.38). Catalysed by malate dehydrogenase (oxaloacetate-decarboxylating): FNC98_13320.
* Acetyl-CoA => Malonyl-CoA. ATP + Acetyl-CoA + HCO3- <=> ADP + Orthophosphate + Malonyl-CoA (R00742, EC 6.4.1.2). Catalysed by acetyl-CoA carboxylase, biotin carboxylase subunit: accC (FNC98_14550); acetyl-CoA carboxylase carboxyl transferase subunit alpha: accA (FNC98_10480); acetyl-CoA carboxylase carboxyl transferase subunit beta: FNC98_11140; acetyl-CoA carboxylase biotin carboxyl carrier protein: FNC98_14545.
* Acetyl-CoA => alpha-Isopropylmalate. alpha-Isopropylmalate + CoA <=> Acetyl-CoA + 3-Methyl-2-oxobutanoic acid + H2O (R01213, EC 2.3.3.13). Catalysed by 2-isopropylmalate synthase: leuA (FNC98_13540).
* (R)-Lactate => Pyruvate. (R)-Lactate + Acceptor <=> Pyruvate + Reduced acceptor (R00297, EC 1.1.99.6). Catalysed by D-lactate dehydrogenase: FNC98_16530.
* (R)-Lactate <=> Pyruvate. (R)-Lactate + NAD+ <=> Pyruvate + NADH + H+ (R00704, EC 1.1.1.28). Catalysed by D-lactate dehydrogenase: FNC98_01580.
* Oxaloacetate <=> Phosphoenolpyruvate. ATP + Oxaloacetate <=> ADP + Phosphoenolpyruvate + CO2 (R00341, EC 4.1.1.49). Catalysed by phosphoenolpyruvate carboxykinase (ATP): pckA (FNC98_00830).
* Phosphoenolpyruvate => Pyruvate. Nucleoside triphosphate + Pyruvate <=> NDP + Phosphoenolpyruvate (R02320, EC 2.7.1.40). Catalysed by pyruvate kinase: pyk.
* Oxaloacetate => Pyruvate. Oxaloacetate + 2 Sodium cation <=> Pyruvate + CO2 + 2 Sodium cation (R12212, EC 7.2.4.2). Catalysed by oxaloacetate decarboxylase (Na+ extruding) subunit alpha: oadA (FNC98_04545); oxaloacetate decarboxylase (Na+ extruding) subunit gamma: FNC98_04540; carboxybiotin decarboxylase: FNC98_04550.
* (S)-Malate <=> Fumarate. (S)-Malate <=> Fumarate + H2O (R01082, EC 4.2.1.2). Catalysed by fumarate hydratase, class I: FNC98_10010; fumarate hydratase, class II: FNC98_04115.
* Acetaldehyde <=> Acetate. Acetaldehyde + NAD+ + H2O <=> Acetate + NADH + H+ (R00710, EC 1.2.1.3). Catalysed by aldehyde dehydrogenase (NAD+): FNC98_11105.
* Ethanol <=> Acetaldehyde. Ethanol + NAD+ <=> Acetaldehyde + NADH + H+ (R00754, EC 1.1.1.1). Catalysed by S-(hydroxymethyl)glutathione dehydrogenase / alcohol dehydrogenase: FNC98_15105.
* (R)-S-Lactoylglutathione => (R)-Lactate. (R)-S-Lactoylglutathione + H2O <=> Glutathione + (R)-Lactate (R01736, EC 3.1.2.6). Catalysed by hydroxyacylglutathione hydrolase: FNC98_06545, gloB (FNC98_08855).
* (R)-Lactaldehyde <=> Methylglyoxal. (R)-Lactaldehyde + NAD+ <=> Methylglyoxal + NADH + H+ (R02527, EC 1.1.1.79). Catalysed by glyoxylate/hydroxypyruvate reductase: FNC98_10980.
* (R)-S-Lactoylglutathione <=> Methylglyoxal. (R)-S-Lactoylglutathione <=> Glutathione + Methylglyoxal (R02530, EC 4.4.1.5). Catalysed by lactoylglutathione lyase: gloA (FNC98_05910).

Compounds on the reference map, across all species
Pyruvate; Acetyl-CoA; Acetate; Oxaloacetate; Succinate; Formate; Thiamin diphosphate; Phosphoenolpyruvate; Malonyl-CoA; Acetaldehyde; Fumarate; (S)-Malate; (S)-Lactate; Acetyl phosphate; (R)-Lactate; Acetoacetyl-CoA; (S)-Lactaldehyde; Ethanol; Methylglyoxal; (R)-Lactaldehyde; (R)-2-Hydroxybutane-1,2,4-tricarboxylate; (R)-2-Ethylmalate; alpha-Isopropylmalate; Acetylenedicarboxylate; (R)-S-Lactoylglutathione; 2-Hydroxyethylenedicarboxylate; 2-(alpha-Hydroxyethyl)thiamine diphosphate; Acetyl adenylate; 2-Propylmalate; Enzyme N6-(lipoyl)lysine; Enzyme N6-(dihydrolipoyl)lysine; [Dihydrolipoyllysine-residue acetyltransferase] S-acetyldihydrolipoyllysine

Modules complete in this genome
* Phosphate acetyltransferase-acetate kinase pathway, acetyl-CoA => acetate (M00579)
* CAM (Crassulacean acid metabolism), dark (M00168)
* Pyruvate oxidation, pyruvate => acetyl-CoA (M00307)

Related pathways
* Glycolysis / Gluconeogenesis; Citrate cycle (TCA cycle); Fatty acid biosynthesis; Alanine, aspartate and glutamate metabolism; Glycine, serine and threonine metabolism; Valine, leucine and isoleucine biosynthesis; Lysine biosynthesis; Glyoxylate and dicarboxylate metabolism; Propanoate metabolism; Butanoate metabolism; Nicotinate and nicotinamide metabolism
